Propanoate metabolism in Campylobacter coli 2553
Subsystem of AGORA2 Campylobacter coli 2553, a genome-scale metabolic model of Campylobacter coli 2553, version 2.01. It holds 12 reactions and 20 genes.

- 2-Hydroxybutyrate + NAD+ ⇌ 2-Oxobutanoate + H+ + NADH in the cytosol. 2-Hydroxybutyrate:NAD+ Oxidoreductase (EC 1.1.1.27), encoded by CCO106_RS06015.
- ATP + H+ + Isobutyrate, 2-Methylpropanoate ⇌ 2-Methylpropanoyl phosphate + ADP in the cytosol. ATP:branched-chain-fatty-acid 1-phosphotransferase, encoded by FOC43_RS01210.
- CoA + 3-oxopropanoate + NADP+ ⇌ H+ + Malonyl-CoA + NADPH in the cytosol. 3-Oxopropanoate:NADP+ oxidoreductase (decarboxylating, CoA-acetylating), encoded by CCO106_RS05530 or FOC43_RS02545.
- Malonyl-CoA + Pyruvate ⇌ Acetyl-CoA + Oxaloacetate in the cytosol. Malonyl CoA pyruvate carboxytransferase, encoded by CCO106_RS05715 or FOC43_RS02125.
- H2O + Oxaloacetate + Propanoyl-CoA → 2-methylcitrate(3-) + CoA + H+ in the cytosol. 2-Methylcitrate Synthase (EC 2.3.3.5), encoded by WP_002790320.1 or CCO106_RS04395.
- 2-methylcitrate(3-) → (Z)-but-2-ene-1,2,3-tricarboxylate + H2O in the cytosol. 2-methylcitrate dehydratase (EC 4.2.1.79), encoded by CCO106_RS04400 or WP_002789601.1 or WP_002790318.1.
- (Z)-but-2-ene-1,2,3-tricarboxylate + H2O → (2S,3R)-3-hydroxybutane-1,2,3-tricarboxylate in the cytosol. 2-methylisocitrate dehydratase (EC 4.2.1.99), no gene assigned.
- (2S,3R)-3-hydroxybutane-1,2,3-tricarboxylate ⇌ Pyruvate + Succinate in the cytosol. methylisocitrate lyase (EC 4.1.3.30), encoded by CCO106_RS04390 or prpB.
- (S)-methylmalonyl-CoA(5-) + Pyruvate ⇌ Oxaloacetate + Propanoyl-CoA in the cytosol. S 2 Methyl 3 oxopropanoyl CoA pyruvate carboxyltransferase, encoded by CCO106_RS05715 or FOC43_RS02125.
- phosphate + Propanoyl-CoA → CoA + Propanoyl phosphate in the cytosol. Phosphate acetyltransferase (EC 2.3.1.8), encoded by CCO106_RS07170 or WP_002789906.1.
- ADP + Propanoyl phosphate ⇌ ATP + Propionate in the cytosol. Propionate kinase (EC 2.7.2.1), encoded by CCO106_RS07165 or FOC43_RS04170.
- ATP + CoA + Propionate → ADP + phosphate + Propanoyl-CoA in the cytosol. Acetate Coenzyme A Ligase (ADP-Forming) (EC 6.2.1.13), encoded by unknown gene and (WP_002779507.1 or CCO106_RS04385 or CCO106_RS01240).